Histidine metabolism in Pseudomonas aeruginosa 18A
Subsystem of AGORA2 Pseudomonas aeruginosa 18A, a genome-scale metabolic model of Pseudomonas aeruginosa 18A, version 2.01. It holds 21 reactions and 49 genes.
Reactions are grouped by the subsystem they have in other AGORA2 strains.

- ATP + 5-Phospho-alpha-D-ribose 1-diphosphate → Diphosphate + 1-(5-Phosphoribosyl)-ATP in the cytoplasm. ATP phosphoribosyltransferase (EC 2.4.2.17), encoded by 1286151.3.2733_2.peg or 1286151.3.3501_1.peg.
- H2O + 1-(5-Phosphoribosyl)-ATP → H+ + Diphosphate + 1-(5-Phosphoribosyl)-AMP in the cytoplasm. phosphoribosyl-ATP pyrophosphatase (EC 3.6.1.31), encoded by 1286151.3.1763_4.peg.
- H2O + 1-(5-Phosphoribosyl)-AMP → 1-(5-Phosphoribosyl)-5-[(5-phosphoribosylamino)methylideneamino]imidazole-4-carboxamide in the cytoplasm. phosphoribosyl-AMP cyclohydrolase (EC 3.5.4.19), encoded by 1286151.3.1764_5.peg.
- 1-(5-Phosphoribosyl)-5-[(5-phosphoribosylamino)methylideneamino]imidazole-4-carboxamide ⇌ 5-[(5-phospho-1-deoxyribulos-1-ylamino)methylideneamino]-1-(5-phosphoribosyl)imidazole-4-carboxamide in the cytoplasm. 1-(5-phosphoribosyl)-5-[(5-phosphoribosylamino)methylideneamino)imidazole-4-carboxamide isomerase (EC 5.3.1.16), encoded by 1286151.3.1336_6.peg.
- L-glutamine + 5-[(5-phospho-1-deoxyribulos-1-ylamino)methylideneamino]-1-(5-phosphoribosyl)imidazole-4-carboxamide → 5-Amino-1-(5-Phospho-D-ribosyl)imidazole-4-carboxamide + D-erythro-1-(Imidazol-4-yl)glycerol 3-phosphate + L-glutamate + H+ in the cytoplasm. Imidazole-glycerol-3-phosphate synthase (EC 2.4.2.-), encoded by 1286151.3.1334_7.peg.
- D-erythro-1-(Imidazol-4-yl)glycerol 3-phosphate → H2O + 3-(Imidazol-4-yl)-2-oxopropyl phosphate in the cytoplasm. imidazoleglycerol-phosphate dehydratase (EC 4.2.1.19), encoded by 1286151.3.1333_8.peg.
- 2-Oxoglutarate + L-Histidinol phosphate ⇌ L-glutamate + 3-(Imidazol-4-yl)-2-oxopropyl phosphate in the cytoplasm. Histidinol-phosphate aminotransferase (EC 2.6.1.9), encoded by 1286151.3.3504_9.peg.
- H2O + L-Histidinol phosphate → L-Histidinol + phosphate in the cytoplasm. histidinol-phosphatase (EC 3.1.3.15), encoded by 1286151.3.1011.peg.
- H2O + L-Histidinol + 2 NAD+ → 3 H+ + L-histidine + 2 NADH in the cytoplasm. histidinol dehydrogenase (EC 1.1.1.23), encoded by 1286151.3.3503_15.peg.
- L-histidine → Ammonium + Urocanate in the cytoplasm. Histidase (EC 4.3.1.3), encoded by WP_003162197.1 or PA18A_RS16260 or PA18A_RS16235.
- H2O + Urocanate → 4-Imidazolone-5-propanoate in the cytoplasm. Urocanase (EC 4.2.1.49), encoded by PA18A_RS16225 or WP_003095958.1.
- 4-Imidazolone-5-propanoate + H2O → N-Formimidoyl-L-glutamate + H+ in the cytoplasm. Imidazolonepropionase (EC 3.5.2.7), encoded by WP_003114456.1 or PA18A_RS16265.
- N-Formimidoyl-L-glutamate + H2O + H+ → Formamide + L-glutamate in the cytoplasm. formimidoylglutamase (EC 3.5.3.8), encoded by PA18A_RS32410 or PA18A_RS23120.
- N-Formimidoyl-L-glutamate + H2O + H+ ⇌ N-Formyl-L-glutamate + Ammonium in the cytoplasm. N-Formimino-L-glutamate iminohydrolase (EC 3.5.3.8), encoded by PA18A_RS16195.
- H2O + N-Formyl-L-glutamate → Formate + L-glutamate in the cytoplasm. Nforglu[c] amidohydrolase irreversible, encoded by PA18A_RS16270 or WP_003117997.1.
- H2O + N-Formyl-L-aspartate ⇌ L-aspartate + Formate in the cytoplasm. N-Formyl-L-aspartate amidohydrolase, encoded by PA18A_RS20845.
- H+ + L-histidine → CO2 + Histamine in the cytoplasm. Histidine Decarboxylase (EC 4.1.1.22, 4.1.1.28), encoded by WP_003163255.1 or PA18A_RS31515.
- L-Histidinol + NAD+ ⇌ H+ + L-Histidinal + NADH in the cytoplasm. L-histidinol:NAD+ oxidoreductase, encoded by WP_003094326.1 or PA18A_RS24565 or PA18A_RS24565 or WP_003094326.1.
- H2O + L-Histidinal + NAD+ → 2 H+ + L-histidine + NADH in the cytoplasm. L-histidinal:NAD+ oxidoreductase, encoded by PA18A_RS24565 or WP_003094326.1 or PA18A_RS24565 or WP_003094326.1.
- H2O + imidazole-4-acetaldehyde + NAD+ → 2 H+ + imidazol-4-ylacetate + NADH in the cytoplasm. Imidazole Acetaldeyde Dehydrogenase (EC 1.2.1.3), encoded by WP_003117412.1 or PA18A_RS17565 or WP_003162024.1 or WP_003161842.1 or WP_003088965.1 or WP_003107137.1 or PA18A_RS28450 or PA18A_RS13825 or PA18A_RS13870 or PA18A_RS14020 or WP_003122894.1 or WP_003098285.1 or WP_003086325.1 or PA18A_RS32485 or WP_003101377.1 or WP_003101230.1 or WP_003162040.1 or WP_003163202.1.
- H2O + Indole-3-acetamide → indole-3-acetate + Ammonium in the cytoplasm. iad[c] amidohydrolase (EC 3.5.1.4), encoded by PA18A_RS33230 or PA18A_RS31955 or WP_003163280.1 or PA18A_RS22185.